One subsystem of AGORA 1.03 Brevibacillus agri BAB-2500, a genome-scale metabolic model of Brevibacillus agri BAB-2500: 155 reactions and 49 genes (part 1 of 2).

1. 3-oxoacyl-[acyl-carrier-protein] synthase (n-C12:1), EC 2.3.1.41
   cis-dec-3-enoyl-[acyl-carrier protein] (n-C10:1) + H+ + Malonyl-[acyl-carrier protein] => 3-oxo-cis-dodec-5-enoyl-[acyl-carrier protein] + acyl carrier protein + CO2  (cytosol)

2. acyl-[acyl-carrier-protein] synthetase  (n-C12:0), EC 6.2.1.
   acyl carrier protein + ATP + laurate => AMP + Dodecanoyl-ACP (n-C12:0ACP) + Diphosphate  (cytosol)

3. 3-oxoacyl-[acyl-carrier-protein] synthase (n-C14:0), EC 2.3.1.86
   Dodecanoyl-ACP (n-C12:0ACP) + H+ + Malonyl-[acyl-carrier protein] => 3-Oxotetradecanoyl-[acyl-carrier protein] + acyl carrier protein + CO2  (cytosol)
   Genes: ((g.25856.CDS.2386 or g.25856.CDS.4855 or g.25856.CDS.2885) and (g.25856.CDS.3639 or g.25856.CDS.4625)) or ((g.25856.CDS.2076))

4. 3-oxoacyl-[acyl-carrier-protein] reductase (n-C14:0), EC 1.1.1.100, 2.3.1.-, 2.3.1.85
   3-Oxotetradecanoyl-[acyl-carrier protein] + H+ + NADPH <=> (R)-3-Hydroxytetradecanoyl-[acyl-carrier protein] + NADP+  (cytosol)
   Genes: g.25856.CDS.4522 or g.25856.CDS.4202 or g.25856.CDS.582 or g.25856.CDS.2117 or g.25856.CDS.4746 or g.25856.CDS.2594 or g.25856.CDS.4435 or g.25856.CDS.4877 or g.25856.CDS.872 or g.25856.CDS.533

5. 2-methylpropionyl-ACPmalonyl-[acyl-carrier-protein] C-acyltransferase (decarboxylating)
   2-methylpropionyl-ACP,isobutyryl-ACP + H+ + Malonyl-[acyl-carrier protein] => 4-methyl-3-oxo-pentanoyl-ACP + acyl carrier protein + CO2  (cytosol)
   Genes: (g.25856.CDS.4855 or g.25856.CDS.2885 or g.25856.CDS.2386) and (g.25856.CDS.3639 or g.25856.CDS.4625)

6. 4-methyl-3-oxo-pentanoyl-ACPNADP+ oxidoreductase
   4-methyl-3-oxo-pentanoyl-ACP + H+ + NADPH <=> 4-methyl-3-hydroxy-pentanoyl-ACP + NADP+  (cytosol)
   Genes: g.25856.CDS.533 or g.25856.CDS.4877 or g.25856.CDS.872 or g.25856.CDS.2594 or g.25856.CDS.4435 or g.25856.CDS.4746 or g.25856.CDS.582 or g.25856.CDS.2117 or g.25856.CDS.4202 or g.25856.CDS.4522

7. 3-methylbutanoyl-ACPmalonyl-[acyl-carrier-protein] C-acyltransferase (decarboxylating)
   3-methylbutanoyl-ACP,isovaleryl-ACP + H+ + Malonyl-[acyl-carrier protein] => 5-methyl-3-oxo-hexanoyl-ACP + acyl carrier protein + CO2  (cytosol)
   Genes: (g.25856.CDS.2885 or g.25856.CDS.4855 or g.25856.CDS.2386) and (g.25856.CDS.4625 or g.25856.CDS.3639)

8. 5-methyl-3-oxo-hexanoyl-ACPNADP+ oxidoreductase
   5-methyl-3-oxo-hexanoyl-ACP + H+ + NADPH <=> 5-methyl-3-hydroxy-hexanoyl-ACP + NADP+  (cytosol)
   Genes: g.25856.CDS.4522 or g.25856.CDS.4202 or g.25856.CDS.582 or g.25856.CDS.2117 or g.25856.CDS.4746 or g.25856.CDS.2594 or g.25856.CDS.4435 or g.25856.CDS.4877 or g.25856.CDS.872 or g.25856.CDS.533

9. 5-methyl-3-hydroxy-hexanoyl-ACP hydro-lyase
   5-methyl-3-hydroxy-hexanoyl-ACP => 5-methyl-trans-hex-2-enoyl-ACP + H2O  (cytosol)
   Genes: unknown gene

10. 5mthex2eACP[c][e]:nad[c]P+ oxidoreductase (A-specific)
   5-methyl-trans-hex-2-enoyl-ACP + H+ + NADPH => 5-methyl-hexanoyl-ACP + NADP+  (cytosol)
   Genes: g.25856.CDS.122

11. 5-methyl-hexanoyl-ACPmalonyl-[acyl-carrier-protein] C-acyltransferase (decarboxylating)
   5-methyl-hexanoyl-ACP + H+ + Malonyl-[acyl-carrier protein] => 7-methyl-3-oxo-octanoyl-ACP + acyl carrier protein + CO2  (cytosol)
   Genes: (g.25856.CDS.4625 or g.25856.CDS.3639) and (g.25856.CDS.2386 or g.25856.CDS.4855 or g.25856.CDS.2885)

12. 7-methyl-3-oxo-octanoyl-ACPNADP+ oxidoreductase
   7-methyl-3-oxo-octanoyl-ACP + H+ + NADPH <=> 7-methyl-3-hydroxy-octanoyl-ACP + NADP+  (cytosol)
   Genes: g.25856.CDS.4522 or g.25856.CDS.4202 or g.25856.CDS.2117 or g.25856.CDS.582 or g.25856.CDS.4746 or g.25856.CDS.2594 or g.25856.CDS.4435 or g.25856.CDS.872 or g.25856.CDS.4877 or g.25856.CDS.533

13. 7-methyl-3-hydroxy-octanoyl-ACP hydro-lyase
   7-methyl-3-hydroxy-octanoyl-ACP => 7-methyl-trans-oct-2-enoyl-ACP + H2O  (cytosol)
   Genes: unknown gene

14. 7mtoct2eACP[c][e]:nad[c]P+ oxidoreductase (A-specific)
   7-methyl-trans-oct-2-enoyl-ACP + H+ + NADPH => 7-methyl-octanoyl-ACP + NADP+  (cytosol)
   Genes: g.25856.CDS.122

15. 7-methyl-octanoyl-ACPmalonyl-[acyl-carrier-protein] C-acyltransferase (decarboxylating)
   7-methyl-octanoyl-ACP + H+ + Malonyl-[acyl-carrier protein] => 9-methyl-3-oxo-decanoyl-ACP + acyl carrier protein + CO2  (cytosol)
   Genes: (g.25856.CDS.4625 or g.25856.CDS.3639) and (g.25856.CDS.2386 or g.25856.CDS.2885 or g.25856.CDS.4855)

16. 9-methyl-3-oxo-decanoyl-ACPNADP+ oxidoreductase
   9-methyl-3-oxo-decanoyl-ACP + H+ + NADPH <=> 9-methyl-3-hydroxy-decanoyl-ACP + NADP+  (cytosol)
   Genes: g.25856.CDS.4522 or g.25856.CDS.2117 or g.25856.CDS.582 or g.25856.CDS.4202 or g.25856.CDS.2594 or g.25856.CDS.4435 or g.25856.CDS.4746 or g.25856.CDS.533 or g.25856.CDS.4877 or g.25856.CDS.872

17. 9-methyl-3-hydroxy-decanoyl-ACP hydro-lyase
   9-methyl-3-hydroxy-decanoyl-ACP => 9-methyl-trans-dec-2-enoyl-ACP + H2O  (cytosol)
   Genes: unknown gene

18. 9mtdec2eACP[c][e]:nad[c]P+ oxidoreductase (A-specific
   9-methyl-trans-dec-2-enoyl-ACP + H+ + NADPH => 9-methyl-decanoyl-ACP + NADP+  (cytosol)
   Genes: g.25856.CDS.122

19. 9-methyl-decanoyl-ACPmalonyl-[acyl-carrier-protein] C-acyltransferase (decarboxylating)
   9-methyl-decanoyl-ACP + H+ + Malonyl-[acyl-carrier protein] => 11-methyl-3-oxo-dodecanoyl-ACP + acyl carrier protein + CO2  (cytosol)
   Genes: (g.25856.CDS.4625 or g.25856.CDS.3639) and (g.25856.CDS.2386 or g.25856.CDS.2885 or g.25856.CDS.4855)

20. 11-methyl-3-oxo-dodecanoyl-ACPNADP+ oxidoreductase
   11-methyl-3-oxo-dodecanoyl-ACP + H+ + NADPH <=> 11-methyl-3-hydroxy-dodecanoyl-ACP + NADP+  (cytosol)
   Genes: g.25856.CDS.4202 or g.25856.CDS.582 or g.25856.CDS.2117 or g.25856.CDS.4522 or g.25856.CDS.872 or g.25856.CDS.4877 or g.25856.CDS.533 or g.25856.CDS.4746 or g.25856.CDS.2594 or g.25856.CDS.4435

21. 11-methyl-3-hydroxy-dodecanoyl-ACP hydro-lyase
   11-methyl-3-hydroxy-dodecanoyl-ACP => 11-methyl-trans-dodec-2-enoyl-ACP + H2O  (cytosol)
   Genes: unknown gene

22. 11mtddec2eACP[c][e]:nad[c]P+ oxidoreductase (A-specific)
   11-methyl-trans-dodec-2-enoyl-ACP + H+ + NADPH => 11-methyl-dodecanoyl-ACP + NADP+  (cytosol)
   Genes: g.25856.CDS.122

23. 11-methyl-dodecanoyl-ACPmalonyl-[acyl-carrier-protein] C-acyltransferase (decarboxylating)
   11-methyl-dodecanoyl-ACP + H+ + Malonyl-[acyl-carrier protein] => 13-methyl-3-oxo-tetra-decanoyl-ACP + acyl carrier protein + CO2  (cytosol)
   Genes: (g.25856.CDS.2885 or g.25856.CDS.4855 or g.25856.CDS.2386) and (g.25856.CDS.3639 or g.25856.CDS.4625)

24. 13-methyl-3-oxo-tetra-decanoyl-ACPNADP+ oxidoreductase
   13-methyl-3-oxo-tetra-decanoyl-ACP + H+ + NADPH <=> 13-methyl-3-hydroxy-tetra-decanoyl-ACP + NADP+  (cytosol)
   Genes: g.25856.CDS.4202 or g.25856.CDS.582 or g.25856.CDS.2117 or g.25856.CDS.4522 or g.25856.CDS.872 or g.25856.CDS.4877 or g.25856.CDS.533 or g.25856.CDS.4746 or g.25856.CDS.4435 or g.25856.CDS.2594

25. 13-methyl-3-hydroxy-tetra-decanoyl-ACP hydro-lyase
   13-methyl-3-hydroxy-tetra-decanoyl-ACP => 13-methyl-trans-tetra-dec-2-enoyl-ACP + H2O  (cytosol)
   Genes: unknown gene

26. 13mtmrs2eACP[c][e]:nad[c]P+ oxidoreductase (A-specific)
   13-methyl-trans-tetra-dec-2-enoyl-ACP + H+ + NADPH => 13-methyl-tetra-decanoyl-ACP + NADP+  (cytosol)
   Genes: g.25856.CDS.122

27. 13-methyl-tetra-decanoyl-ACPmalonyl-[acyl-carrier-protein] C-acyltransferase (decarboxylating)
   13-methyl-tetra-decanoyl-ACP + H+ + Malonyl-[acyl-carrier protein] => 15-methyl-3-oxo-hexa-decanoyl-ACP + acyl carrier protein + CO2  (cytosol)
   Genes: (g.25856.CDS.4625 or g.25856.CDS.3639) and (g.25856.CDS.2386 or g.25856.CDS.4855 or g.25856.CDS.2885)

28. 15-methyl-3-oxo-hexa-decanoyl-ACPNADP+ oxidoreductase
   15-methyl-3-oxo-hexa-decanoyl-ACP + H+ + NADPH <=> 15-methyl-3-hydroxy-hexa-decanoyl-ACP + NADP+  (cytosol)
   Genes: g.25856.CDS.533 or g.25856.CDS.872 or g.25856.CDS.4877 or g.25856.CDS.4435 or g.25856.CDS.2594 or g.25856.CDS.4746 or g.25856.CDS.582 or g.25856.CDS.2117 or g.25856.CDS.4202 or g.25856.CDS.4522

29. 15-methyl-3-hydroxy-hexa-decanoyl-ACP hydro-lyase
   15-methyl-3-hydroxy-hexa-decanoyl-ACP => 15-methyl-trans-hexa-dec-2-enoyl-ACP + H2O  (cytosol)
   Genes: unknown gene

30. 15mtpalm2eACP[c][e]:nad[c]P+ oxidoreductase (A-specific)
   15-methyl-trans-hexa-dec-2-enoyl-ACP + H+ + NADPH => 15-methyl-hexa-decanoyl-ACP + NADP+  (cytosol)
   Genes: g.25856.CDS.122

31. 15-methyl-trans-hexa-dec-2-enoyl-ACPNAD+ oxidoreductase (A-specific)
   15-methyl-trans-hexa-dec-2-enoyl-ACP + H+ + NADH => 15-methyl-hexa-decanoyl-ACP + NAD+  (cytosol)
   Genes: g.25856.CDS.933

32. 13-methyl-trans-tetra-dec-2-enoyl-ACPNAD+ oxidoreductase (A-specific)
   13-methyl-trans-tetra-dec-2-enoyl-ACP + H+ + NADH => 13-methyl-tetra-decanoyl-ACP + NAD+  (cytosol)
   Genes: g.25856.CDS.933

33. 11-methyl-trans-dodec-2-enoyl-ACPNAD+ oxidoreductase (A-specific)
   11-methyl-trans-dodec-2-enoyl-ACP + H+ + NADH => 11-methyl-dodecanoyl-ACP + NAD+  (cytosol)
   Genes: g.25856.CDS.933

34. 9-methyl-trans-dec-2-enoyl-ACPNAD+ oxidoreductase (A-specific)
   9-methyl-trans-dec-2-enoyl-ACP + H+ + NADH => 9-methyl-decanoyl-ACP + NAD+  (cytosol)
   Genes: g.25856.CDS.933

35. 7-methyl-trans-oct-2-enoyl-ACPNAD+ oxidoreductase (A-specific)
   7-methyl-trans-oct-2-enoyl-ACP + H+ + NADH => 7-methyl-octanoyl-ACP + NAD+  (cytosol)
   Genes: g.25856.CDS.933

36. 5-methyl-trans-hex-2-enoyl-ACPNAD+ oxidoreductase (A-specific)
   5-methyl-trans-hex-2-enoyl-ACP + H+ + NADH => 5-methyl-hexanoyl-ACP + NAD+  (cytosol)
   Genes: g.25856.CDS.933

37. 4-methyl-3-oxo-hexanoyl-ACPmalonyl-[acyl-carrier-protein] C-acyltransferase (decarboxylating)
   2-methylbutanoyl-ACP,2-methylbutyryl-ACP + H+ + Malonyl-[acyl-carrier protein] => 4-methyl-3-oxo-hexanoyl-ACP + acyl carrier protein + CO2  (cytosol)
   Genes: (g.25856.CDS.3639 or g.25856.CDS.4625) and (g.25856.CDS.2386 or g.25856.CDS.4855 or g.25856.CDS.2885)

38. 4-methyl-3-oxo-hexanoyl-ACPNADP+ oxidoreductase
   4-methyl-3-oxo-hexanoyl-ACP + H+ + NADPH <=> 4-methyl-3-hydroxy-hexanoyl-ACP + NADP+  (cytosol)
   Genes: g.25856.CDS.4522 or g.25856.CDS.4202 or g.25856.CDS.582 or g.25856.CDS.2117 or g.25856.CDS.4746 or g.25856.CDS.2594 or g.25856.CDS.4435 or g.25856.CDS.4877 or g.25856.CDS.872 or g.25856.CDS.533

39. 4-methyl-3-hydroxy-hexanoyl-ACP hydro-lyase
   4-methyl-3-hydroxy-hexanoyl-ACP => 4-methyl-trans-hex-2-enoyl-ACP + H2O  (cytosol)
   Genes: unknown gene

40. 4mthex2eACP[c][e]:nad[c]P+ oxidoreductase (A-specific)
   4-methyl-trans-hex-2-enoyl-ACP + H+ + NADPH => 4-methyl-hexanoyl-ACP + NADP+  (cytosol)
   Genes: g.25856.CDS.122

41. 4-methyl-hexanoyl-ACPmalonyl-[acyl-carrier-protein] C-acyltransferase (decarboxylating)
   4-methyl-hexanoyl-ACP + H+ + Malonyl-[acyl-carrier protein] => 6-methyl-3-oxo-octanoyl-ACP + acyl carrier protein + CO2  (cytosol)
   Genes: (g.25856.CDS.2885 or g.25856.CDS.4855 or g.25856.CDS.2386) and (g.25856.CDS.4625 or g.25856.CDS.3639)

42. 6-methyl-3-oxo-octanoyl-ACPNADP+ oxidoreductase
   6-methyl-3-oxo-octanoyl-ACP + H+ + NADPH <=> 6-methyl-3-hydroxy-octanoyl-ACP + NADP+  (cytosol)
   Genes: g.25856.CDS.533 or g.25856.CDS.4877 or g.25856.CDS.872 or g.25856.CDS.2594 or g.25856.CDS.4435 or g.25856.CDS.4746 or g.25856.CDS.582 or g.25856.CDS.2117 or g.25856.CDS.4202 or g.25856.CDS.4522

43. 6-methyl-3-hydroxy-octanoyl-ACP hydro-lyase
   6-methyl-3-hydroxy-octanoyl-ACP => 6-methyl-trans-oct-2-enoyl-ACP + H2O  (cytosol)
   Genes: unknown gene

44. 6mtoct2eACP[c][e]:nad[c]P+ oxidoreductase (A-specific)
   6-methyl-trans-oct-2-enoyl-ACP + H+ + NADPH => 6-methyl-octanoyl-ACP + NADP+  (cytosol)
   Genes: g.25856.CDS.122

45. 6-methyl-octanoyl-ACPmalonyl-[acyl-carrier-protein] C-acyltransferase (decarboxylating)
   6-methyl-octanoyl-ACP + H+ + Malonyl-[acyl-carrier protein] => 8-methyl-3-oxo-decanoyl-ACP + acyl carrier protein + CO2  (cytosol)
   Genes: (g.25856.CDS.4625 or g.25856.CDS.3639) and (g.25856.CDS.4855 or g.25856.CDS.2885 or g.25856.CDS.2386)

46. 8-methyl-3-oxo-decanoyl-ACPNADP+ oxidoreductase
   8-methyl-3-oxo-decanoyl-ACP + H+ + NADPH <=> 8-methyl-3-hydroxy-decanoyl-ACP + NADP+  (cytosol)
   Genes: g.25856.CDS.533 or g.25856.CDS.872 or g.25856.CDS.4877 or g.25856.CDS.4435 or g.25856.CDS.2594 or g.25856.CDS.4746 or g.25856.CDS.582 or g.25856.CDS.2117 or g.25856.CDS.4202 or g.25856.CDS.4522

47. 8-methyl-3-hydroxy-decanoyl-ACP hydro-lyase
   8-methyl-3-hydroxy-decanoyl-ACP => 8-methyl-trans-dec-2-enoyl-ACP + H2O  (cytosol)
   Genes: unknown gene

48. 8mtdec2eACP[c][e]:nad[c]P+ oxidoreductase (A-specific)
   8-methyl-trans-dec-2-enoyl-ACP + H+ + NADPH => 8-methyl-decanoyl-ACP + NADP+  (cytosol)
   Genes: g.25856.CDS.122

49. 8-methyl-decanoyl-ACPmalonyl-[acyl-carrier-protein] C-acyltransferase (decarboxylating)
   8-methyl-decanoyl-ACP + H+ + Malonyl-[acyl-carrier protein] => 10-methyl-3-oxo-dodecanoyl-ACP + acyl carrier protein + CO2  (cytosol)
   Genes: (g.25856.CDS.4625 or g.25856.CDS.3639) and (g.25856.CDS.2885 or g.25856.CDS.4855 or g.25856.CDS.2386)

50. 10-methyl-3-oxo-dodecanoyl-ACPNADP+ oxidoreductase
   10-methyl-3-oxo-dodecanoyl-ACP + H+ + NADPH <=> 10-methyl-3-hydroxy-dodecanoyl-ACP + NADP+  (cytosol)
   Genes: g.25856.CDS.4746 or g.25856.CDS.4435 or g.25856.CDS.2594 or g.25856.CDS.4877 or g.25856.CDS.872 or g.25856.CDS.533 or g.25856.CDS.4522 or g.25856.CDS.4202 or g.25856.CDS.2117 or g.25856.CDS.582

51. 10-methyl-3-hydroxy-dodecanoyl-ACP hydro-lyase
   10-methyl-3-hydroxy-dodecanoyl-ACP => 10-methyl-trans-dodec-2-enoyl-ACP + H2O  (cytosol)
   Genes: unknown gene

52. 10mtddec2eACP[c][e]:nad[c]P+ oxidoreductase (A-specific)
   10-methyl-trans-dodec-2-enoyl-ACP + H+ + NADPH => 10-methyl-dodecanoyl-ACP + NADP+  (cytosol)
   Genes: g.25856.CDS.122

53. 10-methyl-dodecanoyl-ACPmalonyl-[acyl-carrier-protein] C-acyltransferase (decarboxylating)
   10-methyl-dodecanoyl-ACP + H+ + Malonyl-[acyl-carrier protein] => 12-methyl-3-oxo-tetra-decanoyl-ACP + acyl carrier protein + CO2  (cytosol)
   Genes: (g.25856.CDS.4625 or g.25856.CDS.3639) and (g.25856.CDS.2386 or g.25856.CDS.4855 or g.25856.CDS.2885)

54. 12-methyl-3-oxo-tetra-decanoyl-ACPNADP+ oxidoreductase
   12-methyl-3-oxo-tetra-decanoyl-ACP + H+ + NADPH <=> 12-methyl-3-hydroxy-tetra-decanoyl-ACP + NADP+  (cytosol)
   Genes: g.25856.CDS.582 or g.25856.CDS.2117 or g.25856.CDS.4202 or g.25856.CDS.4522 or g.25856.CDS.533 or g.25856.CDS.4877 or g.25856.CDS.872 or g.25856.CDS.2594 or g.25856.CDS.4435 or g.25856.CDS.4746

55. 12-methyl-3-hydroxy-tetra-decanoyl-ACP hydro-lyase
   12-methyl-3-hydroxy-tetra-decanoyl-ACP => 12-methyl-trans-tetra-dec-2-enoyl-ACP + H2O  (cytosol)
   Genes: unknown gene

56. 12mtmrs2eACP[c][e]:nad[c]P+ oxidoreductase (A-specific)
   12-methyl-trans-tetra-dec-2-enoyl-ACP + H+ + NADPH => 12-methyl-tetra-decanoyl-ACP + NADP+  (cytosol)
   Genes: g.25856.CDS.122

57. 12-methyl-tetra-decanoyl-ACPmalonyl-[acyl-carrier-protein] C-acyltransferase (decarboxylating)
   12-methyl-tetra-decanoyl-ACP + H+ + Malonyl-[acyl-carrier protein] => 14-methyl-3-oxo-hexa-decanoyl-ACP + acyl carrier protein + CO2  (cytosol)
   Genes: (g.25856.CDS.4625 or g.25856.CDS.3639) and (g.25856.CDS.4855 or g.25856.CDS.2885 or g.25856.CDS.2386)

58. 14-methyl-3-oxo-hexa-decanoyl-ACPNADP+ oxidoreductase
   14-methyl-3-oxo-hexa-decanoyl-ACP + H+ + NADPH <=> 14-methyl-3-hydroxy-hexa-decanoyl-ACP + NADP+  (cytosol)
   Genes: g.25856.CDS.533 or g.25856.CDS.4877 or g.25856.CDS.872 or g.25856.CDS.4435 or g.25856.CDS.2594 or g.25856.CDS.4746 or g.25856.CDS.2117 or g.25856.CDS.582 or g.25856.CDS.4202 or g.25856.CDS.4522

59. 14-methyl-3-hydroxy-hexa-decanoyl-ACP hydro-lyase
   14-methyl-3-hydroxy-hexa-decanoyl-ACP => 14-methyl-trans-hexa-dec-2-enoyl-ACP + H2O  (cytosol)
   Genes: unknown gene

60. 14mtpalm2eACP[c][e]:nad[c]P+ oxidoreductase (A-specific)
   14-methyl-trans-hexa-dec-2-enoyl-ACP + H+ + NADPH => 14-methyl-hexa-decanoyl-ACP + NADP+  (cytosol)
   Genes: g.25856.CDS.122

61. 14-methyl-trans-hexa-dec-2-enoyl-ACPNAD+ oxidoreductase (A-specific)
   14-methyl-trans-hexa-dec-2-enoyl-ACP + H+ + NADH => 14-methyl-hexa-decanoyl-ACP + NAD+  (cytosol)
   Genes: g.25856.CDS.933

62. 12-methyl-trans-tetra-dec-2-enoyl-ACPNAD+ oxidoreductase (A-specific)
   12-methyl-trans-tetra-dec-2-enoyl-ACP + H+ + NADH => 12-methyl-tetra-decanoyl-ACP + NAD+  (cytosol)
   Genes: g.25856.CDS.933

63. 10-methyl-trans-dodec-2-enoyl-ACPNAD+ oxidoreductase (A-specific)
   10-methyl-trans-dodec-2-enoyl-ACP + H+ + NADH => 10-methyl-dodecanoyl-ACP + NAD+  (cytosol)
   Genes: g.25856.CDS.933

64. 8-methyl-trans-dec-2-enoyl-ACPNAD+ oxidoreductase (A-specific)
   8-methyl-trans-dec-2-enoyl-ACP + H+ + NADH => 8-methyl-decanoyl-ACP + NAD+  (cytosol)
   Genes: g.25856.CDS.933

65. 6-methyl-trans-oct-2-enoyl-ACPNAD+ oxidoreductase (A-specific)
   6-methyl-trans-oct-2-enoyl-ACP + H+ + NADH => 6-methyl-octanoyl-ACP + NAD+  (cytosol)
   Genes: g.25856.CDS.933

66. 4-methyl-trans-hex-2-enoyl-ACPNAD+ oxidoreductase (A-specific)
   4-methyl-trans-hex-2-enoyl-ACP + H+ + NADH => 4-methyl-hexanoyl-ACP + NAD+  (cytosol)
   Genes: g.25856.CDS.933

67. enoyl-[acyl-carrier-protein] reductase (NADH) (n-C10:0), EC 2.3.1.-
   H+ + NADH + trans-Dec-2-enoyl-[acyl-carrier protein] => Decanoyl-ACP (n-C10:0ACP) + NAD+  (cytosol)
   Genes: g.25856.CDS.933

68. 3-oxoacyl-[acyl-carrier-protein] synthase (n-C12:0), EC 2.3.1.86
   Decanoyl-ACP (n-C10:0ACP) + H+ + Malonyl-[acyl-carrier protein] => 3-Oxododecanoyl-[acyl-carrier protein] + acyl carrier protein + CO2  (cytosol)
   Genes: ((g.25856.CDS.3639 or g.25856.CDS.4625) and (g.25856.CDS.2386 or g.25856.CDS.4855 or g.25856.CDS.2885)) or ((g.25856.CDS.2076))

69. 3-oxoacyl-[acyl-carrier-protein] reductase (n-C12:0), EC 1.1.1.100, 2.3.1.-, 2.3.1.85
   3-Oxododecanoyl-[acyl-carrier protein] + H+ + NADPH <=> (R)-3-Hydroxydodecanoyl-[acyl-carrier protein] + NADP+  (cytosol)
   Genes: g.25856.CDS.872 or g.25856.CDS.4877 or g.25856.CDS.533 or g.25856.CDS.4746 or g.25856.CDS.2594 or g.25856.CDS.4435 or g.25856.CDS.4202 or g.25856.CDS.582 or g.25856.CDS.2117 or g.25856.CDS.4522

70. enoyl-[acyl-carrier-protein] reductase (NADPH) (n-C10:0), EC 2.3.1.86
   H+ + NADPH + trans-Dec-2-enoyl-[acyl-carrier protein] => Decanoyl-ACP (n-C10:0ACP) + NADP+  (cytosol)
   Genes: g.25856.CDS.122

71. 10mtundec2eACP[c][e]:nad[c]P+ oxidoreductase (A-specific)
   10-methyl-trans-undec-2-enoyl-ACP + H+ + NADPH => 10-methyl-undecanoyl-ACP + NADP+  (cytosol)
   Genes: g.25856.CDS.122

72. 10-methyl-undecanoyl-ACPmalonyl-[acyl-carrier-protein] C-acyltransferase (decarboxylating)
   10-methyl-undecanoyl-ACP + H+ + Malonyl-[acyl-carrier protein] => 12-methyl-3-oxo-tridecanoyl-ACP + acyl carrier protein + CO2  (cytosol)
   Genes: (g.25856.CDS.4855 or g.25856.CDS.2885 or g.25856.CDS.2386) and (g.25856.CDS.4625 or g.25856.CDS.3639)

73. 12-methyl-3-oxo-tridecanoyl-ACPNADP+ oxidoreductase
   12-methyl-3-oxo-tridecanoyl-ACP + H+ + NADPH <=> 12-methyl-3-hydroxy-tridecanoyl-ACP + NADP+  (cytosol)
   Genes: g.25856.CDS.2594 or g.25856.CDS.4435 or g.25856.CDS.4746 or g.25856.CDS.533 or g.25856.CDS.4877 or g.25856.CDS.872 or g.25856.CDS.4522 or g.25856.CDS.582 or g.25856.CDS.2117 or g.25856.CDS.4202

74. 10-methyl-trans-undec-2-enoyl-ACPNAD+ oxidoreductase (A-specific)
   10-methyl-trans-undec-2-enoyl-ACP + H+ + NADH => 10-methyl-undecanoyl-ACP + NAD+  (cytosol)
   Genes: g.25856.CDS.933

75. enoyl-[acyl-carrier-protein] reductase (NADH) (n-C12:0), EC 2.3.1.-
   H+ + NADH + trans-Dodec-2-enoyl-[acyl-carrier protein] => Dodecanoyl-ACP (n-C12:0ACP) + NAD+  (cytosol)
   Genes: g.25856.CDS.933

76. enoyl-[acyl-carrier-protein] reductase (NADPH) (n-C12:0), EC 2.3.1.86
   H+ + NADPH + trans-Dodec-2-enoyl-[acyl-carrier protein] => Dodecanoyl-ACP (n-C12:0ACP) + NADP+  (cytosol)
   Genes: g.25856.CDS.122

77. enoyl-[acyl-carrier-protein] reductase (NADH) (n-C12:1), EC 1.3.1.9
   H+ + NADH + trans-3-cis-5-dodecenoyl-[acyl-carrier protein] => cis-dodec-5-enoyl-[acyl-carrier protein] (n-C12:1) + NAD+  (cytosol)

78. 3-oxoacyl-[acyl-carrier-protein] synthase (n-C14:1), EC 2.3.1.41
   cis-dodec-5-enoyl-[acyl-carrier protein] (n-C12:1) + H+ + Malonyl-[acyl-carrier protein] => 3-oxo-cis-myristol-7-eoyl-[acyl-carrier protein] + acyl carrier protein + CO2  (cytosol)

79. 12mttritec2eACP[c][e]:nad[c]P+ oxidoreductase (A-specific)
   12-methyl-trans-tridec-2-enoyl-ACP + H+ + NADPH => 12-methyl-tridecanoyl-ACP + NADP+  (cytosol)
   Genes: g.25856.CDS.122

80. 12-methyl-tridecanoyl-ACPmalonyl-[acyl-carrier-protein] C-acyltransferase (decarboxylating)
   12-methyl-tridecanoyl-ACP + H+ + Malonyl-[acyl-carrier protein] => 14-methyl-3-oxo-pentadecanoyl-ACP + acyl carrier protein + CO2  (cytosol)
   Genes: (g.25856.CDS.2386 or g.25856.CDS.4855 or g.25856.CDS.2885) and (g.25856.CDS.3639 or g.25856.CDS.4625)

81. 14-methyl-3-oxo-pentadecanoyl-ACPNADP+ oxidoreductase
   14-methyl-3-oxo-pentadecanoyl-ACP + H+ + NADPH <=> 14-methyl-3-hydroxy-pentadecanoyl-ACP + NADP+  (cytosol)
   Genes: g.25856.CDS.2594 or g.25856.CDS.4435 or g.25856.CDS.4746 or g.25856.CDS.533 or g.25856.CDS.872 or g.25856.CDS.4877 or g.25856.CDS.4522 or g.25856.CDS.2117 or g.25856.CDS.582 or g.25856.CDS.4202

82. 12-methyl-trans-tridec-2-enoyl-ACPNAD+ oxidoreductase (A-specific)
   12-methyl-trans-tridec-2-enoyl-ACP + H+ + NADH => 12-methyl-tridecanoyl-ACP + NAD+  (cytosol)
   Genes: g.25856.CDS.933

83. enoyl-[acyl-carrier-protein] reductase (NADH) (n-C14:0), EC 2.3.1.-
   H+ + NADH + trans-Tetradec-2-enoyl-[acyl-carrier protein] => Myristoyl-ACP (n-C14:0ACP) + NAD+  (cytosol)
   Genes: g.25856.CDS.933

84. 3-oxoacyl-[acyl-carrier-protein] synthase (n-C16:0), EC 2.3.1.86
   H+ + Malonyl-[acyl-carrier protein] + Myristoyl-ACP (n-C14:0ACP) => 3-Oxohexadecanoyl-[acyl-carrier protein] + acyl carrier protein + CO2  (cytosol)
   Genes: ((g.25856.CDS.2386 or g.25856.CDS.2885 or g.25856.CDS.4855) and (g.25856.CDS.4625 or g.25856.CDS.3639)) or ((g.25856.CDS.2076))

85. 3-oxoacyl-[acyl-carrier-protein] reductase (n-C16:0), EC 1.1.1.100, 2.3.1.-, 2.3.1.85
   3-Oxohexadecanoyl-[acyl-carrier protein] + H+ + NADPH <=> R-3-hydroxypalmitoyl-[acyl-carrier protein] + NADP+  (cytosol)
   Genes: g.25856.CDS.533 or g.25856.CDS.872 or g.25856.CDS.4877 or g.25856.CDS.4435 or g.25856.CDS.2594 or g.25856.CDS.4746 or g.25856.CDS.582 or g.25856.CDS.2117 or g.25856.CDS.4202 or g.25856.CDS.4522

86. 3-hydroxy-palmetoyl-ACP synthesis
   2 H+ + Malonyl-[acyl-carrier protein] + Myristoyl-ACP (n-C14:0ACP) + NADPH => R-3-hydroxypalmitoyl-[acyl-carrier protein] + acyl carrier protein + CO2 + NADP+  (cytosol)

87. enoyl-[acyl-carrier-protein] reductase (NADPH) (n-C14:0), EC 2.3.1.86
   H+ + NADPH + trans-Tetradec-2-enoyl-[acyl-carrier protein] => Myristoyl-ACP (n-C14:0ACP) + NADP+  (cytosol)
   Genes: g.25856.CDS.122

Subsystem: Fatty acid synthesis